sucrose biosynthesis III in an organism or community that the file does not name
Subsystem of Mada85 (Talon-Jost/SynCom), a genome-scale metabolic model of an organism or community that the file does not name. It holds 4 reactions.

reaction | equation | compartment | EC | gene rule | PMID
D-glucose-6-phosphate aldose-ketose-isomerase | D-glucose-6-phosphate <-> D-fructose-6-phosphate | cytosol | 5.3.1.9 | - | -
beta-D-Glucose 6-phosphate ketol-isomerase | beta-D-Glucose 6-phosphate <-> D-fructose-6-phosphate | cytosol | 5.3.1.9 | - | -
alpha-D-Glucose 6-phosphate ketol-isomerase | D-glucose-6-phosphate <-> beta-D-Glucose 6-phosphate | cytosol | 5.3.1.9 | - | -
alpha-D-Glucose 6-phosphate ketol-isomerase | 6-O-phosphonato-alpha-D-glucopyranose <-> 6-O-phosphonato-beta-D-fructofuranose | cytosol | 5.3.1.9 | - | -